C_symbiosum (DriesClose/Validation-PaRMMoSaHN): lupulone and humulone biosynthesis
Organism: an organism or community that the file does not name
3 reactions.

- ATP + CoA + Acetate => PPi + H+ + AMP + Acetyl-CoA in the cytosol. Acetate:CoA ligase (AMP-forming) (EC 6.2.1.1), no gene assigned.
- ATP + Acetate => PPi + Acetyl adenylate in the cytosol. ATP:acetate adenylyltransferase (EC 6.2.1.1), no gene assigned.
- CoA + Acetyl adenylate => H+ + AMP + Acetyl-CoA in the cytosol. acetyl adenylate:CoA acetyltransferase (EC 6.2.1.1), no gene assigned.